# De Novo Triacylglycerol Biosynthesis TG(i-24:0/a-17:0/i-17:0) (SMP0042908, PW043812)

Organism: Homo sapiens
Category: Metabolite Pathway / Metabolic

## Reactions
1. NADH + Dihydroxyacetone phosphate + Hydrogen Ion => NAD + Glycerol 3-phosphate; enzyme: Glycerol-3-phosphate dehydrogenase [NAD(+)], cytoplasmic (GPD1)
2. Isotetracosanoyl-CoA + Glycerol 3-phosphate => Coenzyme A + LPA(i-24:0/0:0); enzyme: Glycerol-3-phosphate acyltransferase 1, mitochondrial (GPAM)
3. Anteisoheptadecanoyl-CoA + LPA(i-24:0/0:0) => Coenzyme A + PA(i-24:0/a-17:0); enzyme: 1-acyl-sn-glycerol-3-phosphate acyltransferase alpha (AGPAT1)
4. Water + PA(i-24:0/a-17:0) => DG(i-24:0/a-17:0/0:0) + Phosphate; enzyme: Phosphatidate phosphatase LPIN1 (LPIN1)
5. Isoheptadecanoyl-CoA + DG(i-24:0/a-17:0/0:0) => Coenzyme A + TG(i-24:0/a-17:0/i-17:0); enzyme: Diacylglycerol O-acyltransferase 1 (DGAT1)

## Linked pathways
Glycolysis via Dihydroxyacetone phosphate

## Proteins
Glycerol-3-phosphate acyltransferase 1, mitochondrial (GPAM, Q9HCL2); Glycerol-3-phosphate dehydrogenase [NAD(+)], cytoplasmic (GPD1, P21695); 1-acyl-sn-glycerol-3-phosphate acyltransferase alpha (AGPAT1, Q99943); Diacylglycerol O-acyltransferase 1 (DGAT1, O75907); Phosphatidate phosphatase LPIN1 (LPIN1, Q14693)

## Metabolites
Anteisoheptadecanoyl-CoA; Coenzyme A; DG(i-24:0/a-17:0/0:0); Dihydroxyacetone phosphate; Glycerol 3-phosphate; Hydrogen Ion; Isoheptadecanoyl-CoA; Isotetracosanoyl-CoA; LPA(i-24:0/0:0); NAD; NADH; PA(i-24:0/a-17:0); Phosphate; TG(i-24:0/a-17:0/i-17:0); Water

## Summary
A triglyceride (TG, triacylglycerol, TAG, or triacylglyceride) is an ester derived from glycerol and three fatty acids. Triglycerides are the main constituents of body fat in humans and other animals, as well as vegetable fat. They are also present in the blood to enable the bidirectional transference of adipose fat and blood glucose from the liver, and are a major component of human skin oils. (Wikipedia) De novo biosynthesis of triglycerides is also known as the phosphatidic acid pathway, and it is mainly associated with the liver and adipose tissue. All membrane-localized enzymes are coloured dark green in the image. First, dihydroxyacetone phosphate (or glycerone phosphate) from glycolysis is used by the cytosolic enzyme glycerol-3-phosphate dehydrogenase [NAD(+)] to synthesize sn-glycerol 3-phosphate. Second, the mitochondrial outer membrane enzyme glycerol-3-phosphate acyltransferase esterifies an acyl-group to the sn-1 position of sn-glycerol 3-phosphate to form 1-acyl-sn-glycerol 3-phosphate (lysophosphatidic acid or LPA). The next three steps are localized to the endoplasmic reticulum membrane. The enzyme 1-acyl-sn-glycerol-3-phosphate acyltransferase converts LPA into phosphatidic acid (1,2-diacyl-sn-glycerol 3-phosphate) by esterifying an acyl-group to the sn-2 position of the glycerol backbone. Next, magnesium-dependent phosphatidate phosphatase catalyzes the conversion of phosphatidic acid into diacylglycerol. Last, the enzyme diacylglycerol O-acyltransferase synthesizes triacylglycerol from diacylglycerol and a fatty acyl-CoA.

## References
PMID 18238778, PMID 21873652, PMID 16214399, PMID 8944226, PMID 24549054, PMID 7772607, PMID 14702039, PMID 17974005